06_mko_excel_model (xinlia/BuildGEM): Nucleotide Metabolism
Organism: Methylomonas koyamae
3 reactions.
The model file names no subsystems; reactions are grouped by the subsystem or pathway that their identifiers have in BiGG, VMH, KEGG or MetaCyc, so a group may be only a fragment of its pathway.

- 5-amino-1-(5-phospho-D-ribosyl)imidazole + ATP + Bicarbonate -> 5-amino-1-(5-phospho-D-ribosyl)imidazole-4-carboxylate + ADP + H+ + Phosphate in the cytosol. NCAIR synthetase and NCAIR mutase, no gene assigned.
- ATP + Ammonium + UTP -> ADP + CTP + 2 H+ + Phosphate in the cytosol. CTP synthase  NH3 (EC 6.3.4.2), no gene assigned.
- 5-Methylcytosine + H2O + H+ -> Ammonium + Thymine in the cytosol. 5-Methylcytosine aminohydrolase (EC 3.5.4.1), no gene assigned.